Transport in Saccharomyces cerevisiae S288C (part 35 of 40)
Subsystem of modelSCE_BGL (edkerk/pcSecYeastSpecies), a genome-scale metabolic model of Saccharomyces cerevisiae S288C. It holds 9744 reactions and 290 genes.
The model file names no subsystems; reactions are grouped by the subsystem or pathway that their identifiers have in BiGG, VMH, KEGG or MetaCyc, so a group may be only a fragment of its pathway.

8302. YGL020C_export sp to cytosol
   YGL020C_sp [endoplasmic reticulum] -> YGL020C_sp [cytoplasm]

8303. YGL020C_ERADM_sec_Sbh1p_Sss1p_Ssh1p_Cdc48p_Ubx2p_Ufd1p_Npl4p_complex
   8 Ubiquitin_for_Transfer [cytoplasm] + YGL020C_misf_G5 [endoplasmic reticulum] -> 8 Ubiquitin [cytoplasm] + YGL020C_misf_G6 [cytoplasm]

8304. YGL020C_COPII_common_ERGLA_Sec12p_Sar1p_Sec23p_Sec24p_Erv29p COPII formation
   YGL020C_COP_coated [endoplasmic reticulum] -> YGL020C_COP_coated [cytoplasm]

8305. YGL020C_COPII_common_ERGLA_Ypt1p_Uso1p_bug1p_Bet3p_Bet5p_Trs20p_Trs23p_Trs31p_Trs33p COPII fusion
   H2O [cytoplasm] + GTP [cytoplasm] + YGL020C_COP_coated [cytoplasm] -> H+ [cytoplasm] + phosphate [cytoplasm] + GDP [cytoplasm] + YGL020C [Golgi]

8306. YGL020C mature GLER COPI formation Arf1p Gea1p Gea2p Rer1p Erd2p Cop1p Sec26p Sec27p Sec21p Ret2p Sec28p Ret3p
   2 H2O [cytoplasm] + 2 GTP [cytoplasm] + YGL020C_mature [Golgi] -> 2 H+ [cytoplasm] + 2 phosphate [cytoplasm] + 2 GDP [cytoplasm] + YGL020C_mature_COPI_G1 [cytoplasm]

8307. YGL020C mature GLER COPI uncoating and fission Rer1p Ret2p Cop1p Sec27p Sec21p Bet1p
   YGL020C_mature_COPI_G1 [cytoplasm] -> YGL020C_mature [endoplasmic reticulum]

8308. YGL020C_mature_GLER3_final demand
   YGL020C_mature [endoplasmic reticulum] -> YGL020C_folding [endoplasmic reticulum membrane]

8309. YGL137W_Post_translation_PSTA_sec_BIP_NEFS_complex
   22 H2O [cytoplasm] + 22 ATP [cytoplasm] + YGL137W_translocate_3 [cytoplasm] -> 22 H+ [cytoplasm] + 22 phosphate [cytoplasm] + 22 ADP [cytoplasm] + YGL137W [endoplasmic reticulum]

8310. YGL137W_Survaliancecplx formation of misfoled protein_Yos9p_Hrd1p_Hrd3p
   8 Ubiquitin_for_Transfer [cytoplasm] + YGL137W_misf_G5 [endoplasmic reticulum] -> 8 Ubiquitin [cytoplasm] + YGL137W_misf_G6 [cytoplasm]

8311. YGL137W_COPII_common_ERGLA_Sec12p_Sar1p_Sec23p_Sec24p_Erv29p COPII formation
   YGL137W_COP_coated [endoplasmic reticulum] -> YGL137W_COP_coated [cytoplasm]

8312. YGL137W_COPII_common_ERGLA_Ypt1p_Uso1p_bug1p_Bet3p_Bet5p_Trs20p_Trs23p_Trs31p_Trs33p COPII fusion
   H2O [cytoplasm] + GTP [cytoplasm] + YGL137W_COP_coated [cytoplasm] -> H+ [cytoplasm] + phosphate [cytoplasm] + GDP [cytoplasm] + YGL137W [Golgi]

8313. YGL200C Signal peptidase
   H2O [cytoplasm] + YGL200C_translocate_3 [cytoplasm] -> YGL200C [endoplasmic reticulum] + YGL200C_sp [endoplasmic reticulum]

8314. YGL200C_export sp to cytosol
   YGL200C_sp [endoplasmic reticulum] -> YGL200C_sp [cytoplasm]

8315. YGL200C_ERADM_sec_Sbh1p_Sss1p_Ssh1p_Cdc48p_Ubx2p_Ufd1p_Npl4p_complex
   8 Ubiquitin_for_Transfer [cytoplasm] + YGL200C_misf_G5 [endoplasmic reticulum] -> 8 Ubiquitin [cytoplasm] + YGL200C_misf_G6 [cytoplasm]

8316. YGL200C_COPII_common_ERGLA_Sec12p_Sar1p_Sec23p_Sec24p_Erv29p COPII formation
   YGL200C_COP_coated [endoplasmic reticulum] -> YGL200C_COP_coated [cytoplasm]

8317. YGL200C_COPII_common_ERGLA_Ypt1p_Uso1p_bug1p_Bet3p_Bet5p_Trs20p_Trs23p_Trs31p_Trs33p COPII fusion
   H2O [cytoplasm] + GTP [cytoplasm] + YGL200C_COP_coated [cytoplasm] -> H+ [cytoplasm] + phosphate [cytoplasm] + GDP [cytoplasm] + YGL200C [Golgi]

8318. YGL200C mature GLER COPI formation Arf1p Gea1p Gea2p Rer1p Erd2p Cop1p Sec26p Sec27p Sec21p Ret2p Sec28p Ret3p
   2 H2O [cytoplasm] + 2 GTP [cytoplasm] + YGL200C_mature [Golgi] -> 2 H+ [cytoplasm] + 2 phosphate [cytoplasm] + 2 GDP [cytoplasm] + YGL200C_mature_COPI_G1 [cytoplasm]

8319. YGL200C mature GLER COPI uncoating and fission Rer1p Ret2p Cop1p Sec27p Sec21p Bet1p
   YGL200C_mature_COPI_G1 [cytoplasm] -> YGL200C_mature [endoplasmic reticulum]

8320. YGL200C_mature_GLER3_final demand
   YGL200C_mature [endoplasmic reticulum] -> YGL200C_folding [endoplasmic reticulum membrane]

8321. YGL226C_A Signal peptidase
   H2O [cytoplasm] + YGL226C_A_translocate_3 [cytoplasm] -> YGL226C_A [endoplasmic reticulum] + YGL226C_A_sp [endoplasmic reticulum]

8322. YGL226C_A_export sp to cytosol
   YGL226C_A_sp [endoplasmic reticulum] -> YGL226C_A_sp [cytoplasm]

8323. YGL226C_A_ERADM_sec_Sbh1p_Sss1p_Ssh1p_Cdc48p_Ubx2p_Ufd1p_Npl4p_complex
   8 Ubiquitin_for_Transfer [cytoplasm] + YGL226C_A_misf_G5 [endoplasmic reticulum] -> 8 Ubiquitin [cytoplasm] + YGL226C_A_misf_G6 [cytoplasm]

8324. YGL226C_A_COPII_common_ERGLA_Sec12p_Sar1p_Sec23p_Sec24p_Erv29p COPII formation
   YGL226C_A_COP_coated [endoplasmic reticulum] -> YGL226C_A_COP_coated [cytoplasm]

8325. YGL226C_A_COPII_common_ERGLA_Ypt1p_Uso1p_bug1p_Bet3p_Bet5p_Trs20p_Trs23p_Trs31p_Trs33p COPII fusion
   H2O [cytoplasm] + GTP [cytoplasm] + YGL226C_A_COP_coated [cytoplasm] -> H+ [cytoplasm] + phosphate [cytoplasm] + GDP [cytoplasm] + YGL226C_A [Golgi]

8326. YGL226C A mature GLER COPI formation Arf1p Gea1p Gea2p Rer1p Erd2p Cop1p Sec26p Sec27p Sec21p Ret2p Sec28p Ret3p
   2 H2O [cytoplasm] + 2 GTP [cytoplasm] + YGL226C_A_mature [Golgi] -> 2 H+ [cytoplasm] + 2 phosphate [cytoplasm] + 2 GDP [cytoplasm] + YGL226C_A_mature_COPI_G1 [cytoplasm]

8327. YGL226C A mature GLER COPI uncoating and fission Rer1p Ret2p Cop1p Sec27p Sec21p Bet1p
   YGL226C_A_mature_COPI_G1 [cytoplasm] -> YGL226C_A_mature [endoplasmic reticulum]

8328. YGR048W_Post_translation_PSTA_sec_BIP_NEFS_complex
   9 H2O [cytoplasm] + 9 ATP [cytoplasm] + YGR048W_translocate_3 [cytoplasm] -> 9 H+ [cytoplasm] + 9 phosphate [cytoplasm] + 9 ADP [cytoplasm] + YGR048W [endoplasmic reticulum]

8329. YGR048W_Survaliancecplx formation of misfoled protein_Yos9p_Hrd1p_Hrd3p
   8 Ubiquitin_for_Transfer [cytoplasm] + YGR048W_misf_G5 [endoplasmic reticulum] -> 8 Ubiquitin [cytoplasm] + YGR048W_misf_G6 [cytoplasm]

8330. YGR048W_COPII_common_ERGLA_Sec12p_Sar1p_Sec23p_Sec24p_Erv29p COPII formation
   YGR048W_COP_coated [endoplasmic reticulum] -> YGR048W_COP_coated [cytoplasm]

8331. YGR048W_COPII_common_ERGLA_Ypt1p_Uso1p_bug1p_Bet3p_Bet5p_Trs20p_Trs23p_Trs31p_Trs33p COPII fusion
   H2O [cytoplasm] + GTP [cytoplasm] + YGR048W_COP_coated [cytoplasm] -> H+ [cytoplasm] + phosphate [cytoplasm] + GDP [cytoplasm] + YGR048W [Golgi]

8332. YGR048W mature GLER COPI formation Arf1p Gea1p Gea2p Rer1p Erd2p Cop1p Sec26p Sec27p Sec21p Ret2p Sec28p Ret3p
   2 H2O [cytoplasm] + 2 GTP [cytoplasm] + YGR048W_mature [Golgi] -> 2 H+ [cytoplasm] + 2 phosphate [cytoplasm] + 2 GDP [cytoplasm] + YGR048W_mature_COPI_G1 [cytoplasm]

8333. YGR048W mature GLER COPI uncoating and fission Rer1p Ret2p Cop1p Sec27p Sec21p Bet1p
   YGR048W_mature_COPI_G1 [cytoplasm] -> YGR048W_mature [endoplasmic reticulum]

8334. YGR048W_mature_GLER3_final demand
   YGR048W_mature [endoplasmic reticulum] -> YGR048W_folding [endoplasmic reticulum membrane]

8335. YGR199W_Post_translation_PSTA_sec_BIP_NEFS_complex
   19 H2O [cytoplasm] + 19 ATP [cytoplasm] + YGR199W_translocate_3 [cytoplasm] -> 19 H+ [cytoplasm] + 19 phosphate [cytoplasm] + 19 ADP [cytoplasm] + YGR199W [endoplasmic reticulum]

8336. YGR199W M9 ERADM sec Sbh1p Sss1p Ssh1p Cdc48p Ubx2p Ufd1p Npl4p complex
   8 Ubiquitin_for_Transfer [cytoplasm] + YGR199W_M9_misf_G5 [endoplasmic reticulum] -> 8 Ubiquitin [cytoplasm] + YGR199W_M9_misf_G6 [cytoplasm]

8337. YGR199W M9 ERAD sec Dsk2p Rad23p Png1p Uba1p complex
   YGR199W_M9_misf_G6 [cytoplasm] -> 6 N-acetyl-alpha-D-glucosamine 1-phosphate [cytoplasm] + 21 D-mannose [endoplasmic reticulum] + YGR199W_misfolding [cytoplasm]

8338. YGR199W_M8_COPII_common_ERGLA_Sec12p_Sar1p_Sec23p_Sec24p_Erv29p COPII formation
   YGR199W_M8_COP_coated [endoplasmic reticulum] -> YGR199W_M8_COP_coated [cytoplasm]

8339. YGR199W_M8_COPII_common_ERGLA_Ypt1p_Uso1p_bug1p_Bet3p_Bet5p_Trs20p_Trs23p_Trs31p_Trs33p COPII fusion
   H2O [cytoplasm] + GTP [cytoplasm] + YGR199W_M8_COP_coated [cytoplasm] -> H+ [cytoplasm] + phosphate [cytoplasm] + GDP [cytoplasm] + YGR199W_M8 [Golgi]

8340. YGR199W M8 GNG G4 mature GLER COPI formation Arf1p Gea1p Gea2p Rer1p Erd2p Cop1p Sec26p Sec27p Sec21p Ret2p Sec28p Ret3p
   2 H2O [cytoplasm] + 2 GTP [cytoplasm] + YGR199W_M8_GNG_G4_mature [Golgi] -> 2 H+ [cytoplasm] + 2 phosphate [cytoplasm] + 2 GDP [cytoplasm] + YGR199W_M8_GNG_G4_mature_COPI_G1 [cytoplasm]

8341. YGR199W M8 GNG G4 mature GLER COPI uncoating and fission Rer1p Ret2p Cop1p Sec27p Sec21p Bet1p
   YGR199W_M8_GNG_G4_mature_COPI_G1 [cytoplasm] -> YGR199W_mature [endoplasmic reticulum]

8342. YGR199W_M8_GNG_G4_mature_GLER3_final demand
   YGR199W_mature [endoplasmic reticulum] -> YGR199W_folding [endoplasmic reticulum membrane]

8343. YGR284C_Post_translation_PSTA_sec_BIP_NEFS_complex
   8 H2O [cytoplasm] + 8 ATP [cytoplasm] + YGR284C_translocate_3 [cytoplasm] -> 8 H+ [cytoplasm] + 8 phosphate [cytoplasm] + 8 ADP [cytoplasm] + YGR284C [endoplasmic reticulum]

8344. YGR284C_ERADM_sec_Sbh1p_Sss1p_Ssh1p_Cdc48p_Ubx2p_Ufd1p_Npl4p_complex
   8 Ubiquitin_for_Transfer [cytoplasm] + YGR284C_misf_G5 [endoplasmic reticulum] -> 8 Ubiquitin [cytoplasm] + YGR284C_misf_G6 [cytoplasm]

8345. YGR284C_COPII_common_ERGLA_Sec12p_Sar1p_Sec23p_Sec24p_Erv29p COPII formation
   YGR284C_COP_coated [endoplasmic reticulum] -> YGR284C_COP_coated [cytoplasm]

8346. YGR284C_COPII_common_ERGLA_Ypt1p_Uso1p_bug1p_Bet3p_Bet5p_Trs20p_Trs23p_Trs31p_Trs33p COPII fusion
   H2O [cytoplasm] + GTP [cytoplasm] + YGR284C_COP_coated [cytoplasm] -> H+ [cytoplasm] + phosphate [cytoplasm] + GDP [cytoplasm] + YGR284C [Golgi]

8347. YGR284C mature GLER COPI formation Arf1p Gea1p Gea2p Rer1p Erd2p Cop1p Sec26p Sec27p Sec21p Ret2p Sec28p Ret3p
   2 H2O [cytoplasm] + 2 GTP [cytoplasm] + YGR284C_mature [Golgi] -> 2 H+ [cytoplasm] + 2 phosphate [cytoplasm] + 2 GDP [cytoplasm] + YGR284C_mature_COPI_G1 [cytoplasm]

8348. YGR284C mature GLER COPI uncoating and fission Rer1p Ret2p Cop1p Sec27p Sec21p Bet1p
   YGR284C_mature_COPI_G1 [cytoplasm] -> YGR284C_mature [endoplasmic reticulum]

8349. YGR284C_mature_GLER3_final demand
   YGR284C_mature [endoplasmic reticulum] -> YGR284C_folding [endoplasmic reticulum membrane]

8350. sec_Sec12p_Sar1p_Sec23p_Sec24p_Erv29p_Bet1p_Bos1p_complex_formation
   YNR026C_folding [endoplasmic reticulum membrane] + 3 YPL218W_folding [endoplasmic reticulum membrane] + 3 YPR181C_folding [cytoplasm] + 3 YIL109C_folding [cytoplasm] + YIL004C_folding [endoplasmic reticulum membrane] + YLR078C_folding [endoplasmic reticulum membrane] + YGR284C_folding [endoplasmic reticulum membrane] -> sec_Sec12p_Sar1p_Sec23p_Sec24p_Erv29p_Bet1p_Bos1p_complex [endoplasmic reticulum membrane]

8351. YHR108W_Post_translation_PSTA_sec_BIP_NEFS_complex
   15 H2O [cytoplasm] + 15 ATP [cytoplasm] + YHR108W_translocate_3 [cytoplasm] -> 15 H+ [cytoplasm] + 15 phosphate [cytoplasm] + 15 ADP [cytoplasm] + YHR108W [endoplasmic reticulum]

8352. YHR108W_Survaliancecplx formation of misfoled protein_Yos9p_Hrd1p_Hrd3p
   8 Ubiquitin_for_Transfer [cytoplasm] + YHR108W_misf_G5 [endoplasmic reticulum] -> 8 Ubiquitin [cytoplasm] + YHR108W_misf_G6 [cytoplasm]

8353. YHR108W_COPII_common_ERGLA_Sec12p_Sar1p_Sec23p_Sec24p_Erv29p COPII formation
   YHR108W_COP_coated [endoplasmic reticulum] -> YHR108W_COP_coated [cytoplasm]

8354. YHR108W_COPII_common_ERGLA_Ypt1p_Uso1p_bug1p_Bet3p_Bet5p_Trs20p_Trs23p_Trs31p_Trs33p COPII fusion
   H2O [cytoplasm] + GTP [cytoplasm] + YHR108W_COP_coated [cytoplasm] -> H+ [cytoplasm] + phosphate [cytoplasm] + GDP [cytoplasm] + YHR108W [Golgi]

8355. YHR188C Signal peptidase
   H2O [cytoplasm] + YHR188C_translocate_3 [cytoplasm] -> YHR188C [endoplasmic reticulum] + YHR188C_sp [endoplasmic reticulum]

8356. YHR188C_export sp to cytosol
   YHR188C_sp [endoplasmic reticulum] -> YHR188C_sp [cytoplasm]

8357. YHR188C_DSB_GPI_removes the acyl chain from the inositol_Bst1p
   YHR188C_DSB_GPI_G1 [endoplasmic reticulum] -> palmitate [endoplasmic reticulum membrane] + YHR188C_DSB_GPI_G2 [endoplasmic reticulum]

8358. YHR188C DSB GPI G6 M9 ERADM sec Sbh1p Sss1p Ssh1p Cdc48p Ubx2p Ufd1p Npl4p complex
   8 Ubiquitin_for_Transfer [cytoplasm] + YHR188C_DSB_GPI_G6_M9_misf_G5 [endoplasmic reticulum] -> 8 Ubiquitin [cytoplasm] + YHR188C_DSB_GPI_G6_M9_misf_G6 [cytoplasm]

8359. YHR188C DSB GPI G6 M9 ERAD sec Dsk2p Rad23p Png1p Uba1p complex
   YHR188C_DSB_GPI_G6_M9_misf_G6 [cytoplasm] -> 2 N-acetyl-alpha-D-glucosamine 1-phosphate [cytoplasm] + 7 D-mannose [endoplasmic reticulum] + YHR188C_misfolding [cytoplasm]

8360. YHR188C_DSB_GPI_G6_M8_COPII_GPI_ERGLB_Sec13p_Sec31p_Sec16p_Sed4p_Sec5p_Sec17p COPII formation
   YHR188C_DSB_GPI_G6_M8_GPI_G1_COP [endoplasmic reticulum] -> YHR188C_DSB_GPI_G6_M8_GPI_G2_COP [cytoplasm]

8361. YHR188C_DSB_GPI_G6_M8_COPII_GPI_ERGLB_Ypt1p_Uso1p_bug1p_Bet3p_Bet5p_Trs20p_Trs23p_Trs31p_Trs33p COPII fusion
   H2O [cytoplasm] + GTP [cytoplasm] + YHR188C_DSB_GPI_G6_M8_GPI_G2_COP [cytoplasm] -> H+ [cytoplasm] + phosphate [cytoplasm] + GDP [cytoplasm] + YHR188C_DSB_GPI_G6_M8 [Golgi]

8362. YHR188C DSB GPI G6 M8 GNG G4 mature GLER COPI formation Arf1p Gea1p Gea2p Rer1p Erd2p Cop1p Sec26p Sec27p Sec21p Ret2p Sec28p Ret3p
   2 H2O [cytoplasm] + 2 GTP [cytoplasm] + YHR188C_DSB_GPI_G6_M8_GNG_G4_mature [Golgi] -> 2 H+ [cytoplasm] + 2 phosphate [cytoplasm] + 2 GDP [cytoplasm] + YHR188C_DSB_GPI_G6_M8_GNG_G4_mature_COPI_G1 [cytoplasm]

8363. YHR188C DSB GPI G6 M8 GNG G4 mature GLER COPI uncoating and fission Rer1p Ret2p Cop1p Sec27p Sec21p Bet1p
   YHR188C_DSB_GPI_G6_M8_GNG_G4_mature_COPI_G1 [cytoplasm] -> YHR188C_mature [endoplasmic reticulum]

8364. YHR188C_DSB_GPI_G6_M8_GNG_G4_mature_GLER3_final demand
   YHR188C_mature [endoplasmic reticulum] -> YHR188C_folding [endoplasmic reticulum membrane]

8365. YHR204W Signal peptidase
   H2O [cytoplasm] + YHR204W_translocate_3 [cytoplasm] -> YHR204W [endoplasmic reticulum] + YHR204W_sp [endoplasmic reticulum]

8366. YHR204W_export sp to cytosol
   YHR204W_sp [endoplasmic reticulum] -> YHR204W_sp [cytoplasm]

8367. YHR204W_M9_Survaliancecplx formation of misfoled protein_Yos9p_Hrd1p_Hrd3p
   8 Ubiquitin_for_Transfer [cytoplasm] + YHR204W_M9_misf_G5 [endoplasmic reticulum] -> 8 Ubiquitin [cytoplasm] + YHR204W_M9_misf_G6 [cytoplasm]

8368. YHR204W M9 ERAD sec Dsk2p Rad23p Png1p Uba1p complex
   YHR204W_M9_misf_G6 [cytoplasm] -> 8 N-acetyl-alpha-D-glucosamine 1-phosphate [cytoplasm] + 28 D-mannose [endoplasmic reticulum] + YHR204W_misfolding [cytoplasm]

8369. YHR204W_M8_COPII_common_ERGLA_Sec12p_Sar1p_Sec23p_Sec24p_Erv29p COPII formation
   YHR204W_M8_COP_coated [endoplasmic reticulum] -> YHR204W_M8_COP_coated [cytoplasm]

8370. YHR204W_M8_COPII_common_ERGLA_Ypt1p_Uso1p_bug1p_Bet3p_Bet5p_Trs20p_Trs23p_Trs31p_Trs33p COPII fusion
   H2O [cytoplasm] + GTP [cytoplasm] + YHR204W_M8_COP_coated [cytoplasm] -> H+ [cytoplasm] + phosphate [cytoplasm] + GDP [cytoplasm] + YHR204W_M8 [Golgi]

8371. YHR204W M8 GNG G4 mature GLER COPI formation Arf1p Gea1p Gea2p Rer1p Erd2p Cop1p Sec26p Sec27p Sec21p Ret2p Sec28p Ret3p
   2 H2O [cytoplasm] + 2 GTP [cytoplasm] + YHR204W_M8_GNG_G4_mature [Golgi] -> 2 H+ [cytoplasm] + 2 phosphate [cytoplasm] + 2 GDP [cytoplasm] + YHR204W_M8_GNG_G4_mature_COPI_G1 [cytoplasm]

8372. YHR204W M8 GNG G4 mature GLER COPI uncoating and fission Rer1p Ret2p Cop1p Sec27p Sec21p Bet1p
   YHR204W_M8_GNG_G4_mature_COPI_G1 [cytoplasm] -> YHR204W_mature [endoplasmic reticulum]

8373. YIL004C_Post_translation_PSTA_sec_BIP_NEFS_complex
   4 H2O [cytoplasm] + 4 ATP [cytoplasm] + YIL004C_translocate_3 [cytoplasm] -> 4 H+ [cytoplasm] + 4 phosphate [cytoplasm] + 4 ADP [cytoplasm] + YIL004C [endoplasmic reticulum]

8374. YIL004C_ERADM_sec_Sbh1p_Sss1p_Ssh1p_Cdc48p_Ubx2p_Ufd1p_Npl4p_complex
   8 Ubiquitin_for_Transfer [cytoplasm] + YIL004C_misf_G5 [endoplasmic reticulum] -> 8 Ubiquitin [cytoplasm] + YIL004C_misf_G6 [cytoplasm]

8375. YIL004C_COPII_common_ERGLA_Sec12p_Sar1p_Sec23p_Sec24p_Erv29p COPII formation
   YIL004C_COP_coated [endoplasmic reticulum] -> YIL004C_COP_coated [cytoplasm]

8376. YIL004C_COPII_common_ERGLA_Ypt1p_Uso1p_bug1p_Bet3p_Bet5p_Trs20p_Trs23p_Trs31p_Trs33p COPII fusion
   H2O [cytoplasm] + GTP [cytoplasm] + YIL004C_COP_coated [cytoplasm] -> H+ [cytoplasm] + phosphate [cytoplasm] + GDP [cytoplasm] + YIL004C [Golgi]

8377. YIL004C mature GLER COPI formation Arf1p Gea1p Gea2p Rer1p Erd2p Cop1p Sec26p Sec27p Sec21p Ret2p Sec28p Ret3p
   2 H2O [cytoplasm] + 2 GTP [cytoplasm] + YIL004C_mature [Golgi] -> 2 H+ [cytoplasm] + 2 phosphate [cytoplasm] + 2 GDP [cytoplasm] + YIL004C_mature_COPI_G1 [cytoplasm]

8378. YIL004C mature GLER COPI uncoating and fission Rer1p Ret2p Cop1p Sec27p Sec21p Bet1p
   YIL004C_mature_COPI_G1 [cytoplasm] -> YIL004C_mature [endoplasmic reticulum]

8379. YIL004C_mature_GLER3_final demand
   YIL004C_mature [endoplasmic reticulum] -> YIL004C_folding [endoplasmic reticulum membrane]

8380. sec_Sec12p_Sar1p_Sec23p_Sec24p_Bet1p_Bos1p_complex_formation
   YNR026C_folding [endoplasmic reticulum membrane] + YPL218W_folding [endoplasmic reticulum membrane] + YPR181C_folding [cytoplasm] + YIL109C_folding [cytoplasm] + YIL004C_folding [endoplasmic reticulum membrane] + YLR078C_folding [endoplasmic reticulum membrane] -> sec_Sec12p_Sar1p_Sec23p_Sec24p_Bet1p_Bos1p_complex [endoplasmic reticulum membrane]

8381. YIL016W Signal peptidase
   H2O [cytoplasm] + YIL016W_translocate_3 [cytoplasm] -> YIL016W [endoplasmic reticulum] + YIL016W_sp [endoplasmic reticulum]

8382. YIL016W_export sp to cytosol
   YIL016W_sp [endoplasmic reticulum] -> YIL016W_sp [cytoplasm]

8383. YIL016W_ERADM_sec_Sbh1p_Sss1p_Ssh1p_Cdc48p_Ubx2p_Ufd1p_Npl4p_complex
   8 Ubiquitin_for_Transfer [cytoplasm] + YIL016W_misf_G5 [endoplasmic reticulum] -> 8 Ubiquitin [cytoplasm] + YIL016W_misf_G6 [cytoplasm]

8384. YIL016W_COPII_common_ERGLA_Sec12p_Sar1p_Sec23p_Sec24p_Erv29p COPII formation
   YIL016W_COP_coated [endoplasmic reticulum] -> YIL016W_COP_coated [cytoplasm]

8385. YIL016W_COPII_common_ERGLA_Ypt1p_Uso1p_bug1p_Bet3p_Bet5p_Trs20p_Trs23p_Trs31p_Trs33p COPII fusion
   H2O [cytoplasm] + GTP [cytoplasm] + YIL016W_COP_coated [cytoplasm] -> H+ [cytoplasm] + phosphate [cytoplasm] + GDP [cytoplasm] + YIL016W [Golgi]

8386. YIL016W mature GLER COPI formation Arf1p Gea1p Gea2p Rer1p Erd2p Cop1p Sec26p Sec27p Sec21p Ret2p Sec28p Ret3p
   2 H2O [cytoplasm] + 2 GTP [cytoplasm] + YIL016W_mature [Golgi] -> 2 H+ [cytoplasm] + 2 phosphate [cytoplasm] + 2 GDP [cytoplasm] + YIL016W_mature_COPI_G1 [cytoplasm]

8387. YIL016W mature GLER COPI uncoating and fission Rer1p Ret2p Cop1p Sec27p Sec21p Bet1p
   YIL016W_mature_COPI_G1 [cytoplasm] -> YIL016W_mature [endoplasmic reticulum]

8388. YIL016W_mature_GLER3_final demand
   YIL016W_mature [endoplasmic reticulum] -> YIL016W_folding [endoplasmic reticulum membrane]

8389. sec_Ssa1_Ydj1_Snl1_complex_formation
   YAL005C_folding [cytoplasm] + YNL064C_folding [cytoplasm] + YIL016W_folding [endoplasmic reticulum membrane] -> sec_Ssa1_Ydj1_Snl1_complex [endoplasmic reticulum membrane]

8390. YIL030C_Post_translation_PSTA_sec_BIP_NEFS_complex
   33 H2O [cytoplasm] + 33 ATP [cytoplasm] + YIL030C_translocate_3 [cytoplasm] -> 33 H+ [cytoplasm] + 33 phosphate [cytoplasm] + 33 ADP [cytoplasm] + YIL030C [endoplasmic reticulum]

8391. YIL030C_ERADM_sec_Sbh1p_Sss1p_Ssh1p_Cdc48p_Ubx2p_Ufd1p_Npl4p_complex
   8 Ubiquitin_for_Transfer [cytoplasm] + YIL030C_misf_G5 [endoplasmic reticulum] -> 8 Ubiquitin [cytoplasm] + YIL030C_misf_G6 [cytoplasm]

8392. YIL030C_COPII_common_ERGLA_Sec12p_Sar1p_Sec23p_Sec24p_Erv29p COPII formation
   YIL030C_COP_coated [endoplasmic reticulum] -> YIL030C_COP_coated [cytoplasm]

8393. YIL030C_COPII_common_ERGLA_Ypt1p_Uso1p_bug1p_Bet3p_Bet5p_Trs20p_Trs23p_Trs31p_Trs33p COPII fusion
   H2O [cytoplasm] + GTP [cytoplasm] + YIL030C_COP_coated [cytoplasm] -> H+ [cytoplasm] + phosphate [cytoplasm] + GDP [cytoplasm] + YIL030C [Golgi]

8394. YIL030C mature GLER COPI formation Arf1p Gea1p Gea2p Rer1p Erd2p Cop1p Sec26p Sec27p Sec21p Ret2p Sec28p Ret3p
   2 H2O [cytoplasm] + 2 GTP [cytoplasm] + YIL030C_mature [Golgi] -> 2 H+ [cytoplasm] + 2 phosphate [cytoplasm] + 2 GDP [cytoplasm] + YIL030C_mature_COPI_G1 [cytoplasm]

8395. YIL030C mature GLER COPI uncoating and fission Rer1p Ret2p Cop1p Sec27p Sec21p Bet1p
   YIL030C_mature_COPI_G1 [cytoplasm] -> YIL030C_mature [endoplasmic reticulum]

8396. YIL030C_mature_GLER3_final demand
   YIL030C_mature [endoplasmic reticulum] -> YIL030C_folding [endoplasmic reticulum membrane]

8397. YIL039W Signal peptidase
   H2O [cytoplasm] + YIL039W_translocate_3 [cytoplasm] -> YIL039W [endoplasmic reticulum] + YIL039W_sp [endoplasmic reticulum]

8398. YIL039W_export sp to cytosol
   YIL039W_sp [endoplasmic reticulum] -> YIL039W_sp [cytoplasm]

8399. YIL039W M9 ERADM sec Sbh1p Sss1p Ssh1p Cdc48p Ubx2p Ufd1p Npl4p complex
   8 Ubiquitin_for_Transfer [cytoplasm] + YIL039W_M9_misf_G5 [endoplasmic reticulum] -> 8 Ubiquitin [cytoplasm] + YIL039W_M9_misf_G6 [cytoplasm]

8400. YIL039W M9 ERAD sec Dsk2p Rad23p Png1p Uba1p complex
   YIL039W_M9_misf_G6 [cytoplasm] -> 10 N-acetyl-alpha-D-glucosamine 1-phosphate [cytoplasm] + 35 D-mannose [endoplasmic reticulum] + YIL039W_misfolding [cytoplasm]

8401. YIL039W_M8_COPII_common_ERGLA_Sec12p_Sar1p_Sec23p_Sec24p_Erv29p COPII formation
   YIL039W_M8_COP_coated [endoplasmic reticulum] -> YIL039W_M8_COP_coated [cytoplasm]

8402. YIL039W_M8_COPII_common_ERGLA_Ypt1p_Uso1p_bug1p_Bet3p_Bet5p_Trs20p_Trs23p_Trs31p_Trs33p COPII fusion
   H2O [cytoplasm] + GTP [cytoplasm] + YIL039W_M8_COP_coated [cytoplasm] -> H+ [cytoplasm] + phosphate [cytoplasm] + GDP [cytoplasm] + YIL039W_M8 [Golgi]

8403. YIL039W M8 GNG G4 mature GLER COPI formation Arf1p Gea1p Gea2p Rer1p Erd2p Cop1p Sec26p Sec27p Sec21p Ret2p Sec28p Ret3p
   2 H2O [cytoplasm] + 2 GTP [cytoplasm] + YIL039W_M8_GNG_G4_mature [Golgi] -> 2 H+ [cytoplasm] + 2 phosphate [cytoplasm] + 2 GDP [cytoplasm] + YIL039W_M8_GNG_G4_mature_COPI_G1 [cytoplasm]

8404. YIL039W M8 GNG G4 mature GLER COPI uncoating and fission Rer1p Ret2p Cop1p Sec27p Sec21p Bet1p
   YIL039W_M8_GNG_G4_mature_COPI_G1 [cytoplasm] -> YIL039W_mature [endoplasmic reticulum]

8405. YIL039W_M8_GNG_G4_mature_GLER3_final demand
   YIL039W_mature [endoplasmic reticulum] -> YIL039W_folding [endoplasmic reticulum membrane]

8406. YIL076W_Post_translation_PSTA_sec_BIP_NEFS_complex
   7 H2O [cytoplasm] + 7 ATP [cytoplasm] + YIL076W_translocate_3 [cytoplasm] -> 7 H+ [cytoplasm] + 7 phosphate [cytoplasm] + 7 ADP [cytoplasm] + YIL076W [endoplasmic reticulum]

8407. YIL076W_Survaliancecplx formation of misfoled protein_Yos9p_Hrd1p_Hrd3p
   8 Ubiquitin_for_Transfer [cytoplasm] + YIL076W_misf_G5 [endoplasmic reticulum] -> 8 Ubiquitin [cytoplasm] + YIL076W_misf_G6 [cytoplasm]

8408. YIL076W_COPII_common_ERGLA_Sec12p_Sar1p_Sec23p_Sec24p_Erv29p COPII formation
   YIL076W_COP_coated [endoplasmic reticulum] -> YIL076W_COP_coated [cytoplasm]

8409. YIL076W_COPII_common_ERGLA_Ypt1p_Uso1p_bug1p_Bet3p_Bet5p_Trs20p_Trs23p_Trs31p_Trs33p COPII fusion
   H2O [cytoplasm] + GTP [cytoplasm] + YIL076W_COP_coated [cytoplasm] -> H+ [cytoplasm] + phosphate [cytoplasm] + GDP [cytoplasm] + YIL076W [Golgi]

8410. YIR022W Signal peptidase
   H2O [cytoplasm] + YIR022W_translocate_3 [cytoplasm] -> YIR022W [endoplasmic reticulum] + YIR022W_sp [endoplasmic reticulum]

8411. YIR022W_export sp to cytosol
   YIR022W_sp [endoplasmic reticulum] -> YIR022W_sp [cytoplasm]

8412. YIR022W M9 ERADM sec Sbh1p Sss1p Ssh1p Cdc48p Ubx2p Ufd1p Npl4p complex
   8 Ubiquitin_for_Transfer [cytoplasm] + YIR022W_M9_misf_G5 [endoplasmic reticulum] -> 8 Ubiquitin [cytoplasm] + YIR022W_M9_misf_G6 [cytoplasm]

8413. YIR022W M9 ERAD sec Dsk2p Rad23p Png1p Uba1p complex
   YIR022W_M9_misf_G6 [cytoplasm] -> 2 N-acetyl-alpha-D-glucosamine 1-phosphate [cytoplasm] + 7 D-mannose [endoplasmic reticulum] + YIR022W_misfolding [cytoplasm]

8414. YIR022W_M8_COPII_common_ERGLA_Sec12p_Sar1p_Sec23p_Sec24p_Erv29p COPII formation
   YIR022W_M8_COP_coated [endoplasmic reticulum] -> YIR022W_M8_COP_coated [cytoplasm]

8415. YIR022W_M8_COPII_common_ERGLA_Ypt1p_Uso1p_bug1p_Bet3p_Bet5p_Trs20p_Trs23p_Trs31p_Trs33p COPII fusion
   H2O [cytoplasm] + GTP [cytoplasm] + YIR022W_M8_COP_coated [cytoplasm] -> H+ [cytoplasm] + phosphate [cytoplasm] + GDP [cytoplasm] + YIR022W_M8 [Golgi]

8416. YIR022W M8 GNG G4 mature GLER COPI formation Arf1p Gea1p Gea2p Rer1p Erd2p Cop1p Sec26p Sec27p Sec21p Ret2p Sec28p Ret3p
   2 H2O [cytoplasm] + 2 GTP [cytoplasm] + YIR022W_M8_GNG_G4_mature [Golgi] -> 2 H+ [cytoplasm] + 2 phosphate [cytoplasm] + 2 GDP [cytoplasm] + YIR022W_M8_GNG_G4_mature_COPI_G1 [cytoplasm]

8417. YIR022W M8 GNG G4 mature GLER COPI uncoating and fission Rer1p Ret2p Cop1p Sec27p Sec21p Bet1p
   YIR022W_M8_GNG_G4_mature_COPI_G1 [cytoplasm] -> YIR022W_mature [endoplasmic reticulum]

8418. YIR022W_M8_GNG_G4_mature_GLER3_final demand
   YIR022W_mature [endoplasmic reticulum] -> YIR022W_folding [endoplasmic reticulum membrane]

8419. YJL002C Signal peptidase
   H2O [cytoplasm] + YJL002C_translocate_3 [cytoplasm] -> YJL002C [endoplasmic reticulum] + YJL002C_sp [endoplasmic reticulum]

8420. YJL002C_export sp to cytosol
   YJL002C_sp [endoplasmic reticulum] -> YJL002C_sp [cytoplasm]

8421. YJL002C M9 ERADM sec Sbh1p Sss1p Ssh1p Cdc48p Ubx2p Ufd1p Npl4p complex
   8 Ubiquitin_for_Transfer [cytoplasm] + YJL002C_M9_misf_G5 [endoplasmic reticulum] -> 8 Ubiquitin [cytoplasm] + YJL002C_M9_misf_G6 [cytoplasm]

8422. YJL002C M9 ERAD sec Dsk2p Rad23p Png1p Uba1p complex
   YJL002C_M9_misf_G6 [cytoplasm] -> 10 N-acetyl-alpha-D-glucosamine 1-phosphate [cytoplasm] + 35 D-mannose [endoplasmic reticulum] + YJL002C_misfolding [cytoplasm]

8423. YJL002C_M8_COPII_common_ERGLA_Sec12p_Sar1p_Sec23p_Sec24p_Erv29p COPII formation
   YJL002C_M8_COP_coated [endoplasmic reticulum] -> YJL002C_M8_COP_coated [cytoplasm]

8424. YJL002C_M8_COPII_common_ERGLA_Ypt1p_Uso1p_bug1p_Bet3p_Bet5p_Trs20p_Trs23p_Trs31p_Trs33p COPII fusion
   H2O [cytoplasm] + GTP [cytoplasm] + YJL002C_M8_COP_coated [cytoplasm] -> H+ [cytoplasm] + phosphate [cytoplasm] + GDP [cytoplasm] + YJL002C_M8 [Golgi]

8425. YJL002C M8 GNG G4 mature GLER COPI formation Arf1p Gea1p Gea2p Rer1p Erd2p Cop1p Sec26p Sec27p Sec21p Ret2p Sec28p Ret3p
   2 H2O [cytoplasm] + 2 GTP [cytoplasm] + YJL002C_M8_GNG_G4_mature [Golgi] -> 2 H+ [cytoplasm] + 2 phosphate [cytoplasm] + 2 GDP [cytoplasm] + YJL002C_M8_GNG_G4_mature_COPI_G1 [cytoplasm]

8426. YJL002C M8 GNG G4 mature GLER COPI uncoating and fission Rer1p Ret2p Cop1p Sec27p Sec21p Bet1p
   YJL002C_M8_GNG_G4_mature_COPI_G1 [cytoplasm] -> YJL002C_mature [endoplasmic reticulum]

8427. YJL002C_M8_GNG_G4_mature_GLER3_final demand
   YJL002C_mature [endoplasmic reticulum] -> YJL002C_folding [endoplasmic reticulum membrane]

8428. YJL034W Signal peptidase
   H2O [cytoplasm] + YJL034W_translocate_3 [cytoplasm] -> YJL034W [endoplasmic reticulum] + YJL034W_sp [endoplasmic reticulum]

8429. YJL034W_export sp to cytosol
   YJL034W_sp [endoplasmic reticulum] -> YJL034W_sp [cytoplasm]

8430. YJL034W_Survaliancecplx formation of misfoled protein_Yos9p_Hrd1p_Hrd3p
   8 Ubiquitin_for_Transfer [cytoplasm] + YJL034W_misf_G5 [endoplasmic reticulum] -> 8 Ubiquitin [cytoplasm] + YJL034W_misf_G6 [cytoplasm]

8431. YJL034W_COPII_common_ERGLA_Sec12p_Sar1p_Sec23p_Sec24p_Erv29p COPII formation
   YJL034W_COP_coated [endoplasmic reticulum] -> YJL034W_COP_coated [cytoplasm]

8432. YJL034W_COPII_common_ERGLA_Ypt1p_Uso1p_bug1p_Bet3p_Bet5p_Trs20p_Trs23p_Trs31p_Trs33p COPII fusion
   H2O [cytoplasm] + GTP [cytoplasm] + YJL034W_COP_coated [cytoplasm] -> H+ [cytoplasm] + phosphate [cytoplasm] + GDP [cytoplasm] + YJL034W [Golgi]

8433. YJL034W mature GLER COPI formation Arf1p Gea1p Gea2p Rer1p Erd2p Cop1p Sec26p Sec27p Sec21p Ret2p Sec28p Ret3p
   2 H2O [cytoplasm] + 2 GTP [cytoplasm] + YJL034W_mature [Golgi] -> 2 H+ [cytoplasm] + 2 phosphate [cytoplasm] + 2 GDP [cytoplasm] + YJL034W_mature_COPI_G1 [cytoplasm]

8434. YJL034W mature GLER COPI uncoating and fission Rer1p Ret2p Cop1p Sec27p Sec21p Bet1p
   YJL034W_mature_COPI_G1 [cytoplasm] -> YJL034W_mature [endoplasmic reticulum]

8435. YJL183W Signal peptidase
   H2O [cytoplasm] + YJL183W_translocate_3 [cytoplasm] -> YJL183W [endoplasmic reticulum] + YJL183W_sp [endoplasmic reticulum]

8436. YJL183W_export sp to cytosol
   YJL183W_sp [endoplasmic reticulum] -> YJL183W_sp [cytoplasm]

8437. YJL183W_Survaliancecplx formation of misfoled protein_Yos9p_Hrd1p_Hrd3p
   8 Ubiquitin_for_Transfer [cytoplasm] + YJL183W_misf_G5 [endoplasmic reticulum] -> 8 Ubiquitin [cytoplasm] + YJL183W_misf_G6 [cytoplasm]

8438. YJL183W_COPII_common_ERGLA_Sec12p_Sar1p_Sec23p_Sec24p_Erv29p COPII formation
   YJL183W_COP_coated [endoplasmic reticulum] -> YJL183W_COP_coated [cytoplasm]

8439. YJL183W_COPII_common_ERGLA_Ypt1p_Uso1p_bug1p_Bet3p_Bet5p_Trs20p_Trs23p_Trs31p_Trs33p COPII fusion
   H2O [cytoplasm] + GTP [cytoplasm] + YJL183W_COP_coated [cytoplasm] -> H+ [cytoplasm] + phosphate [cytoplasm] + GDP [cytoplasm] + YJL183W [Golgi]

8440. YJL186W Signal peptidase
   H2O [cytoplasm] + YJL186W_translocate_3 [cytoplasm] -> YJL186W [endoplasmic reticulum] + YJL186W_sp [endoplasmic reticulum]

8441. YJL186W_export sp to cytosol
   YJL186W_sp [endoplasmic reticulum] -> YJL186W_sp [cytoplasm]

8442. YJL186W_M9_Survaliancecplx formation of misfoled protein_Yos9p_Hrd1p_Hrd3p
   8 Ubiquitin_for_Transfer [cytoplasm] + YJL186W_M9_misf_G5 [endoplasmic reticulum] -> 8 Ubiquitin [cytoplasm] + YJL186W_M9_misf_G6 [cytoplasm]

8443. YJL186W M9 ERAD sec Dsk2p Rad23p Png1p Uba1p complex
   YJL186W_M9_misf_G6 [cytoplasm] -> 8 N-acetyl-alpha-D-glucosamine 1-phosphate [cytoplasm] + 28 D-mannose [endoplasmic reticulum] + YJL186W_misfolding [cytoplasm]

8444. YJL186W_M8_COPII_common_ERGLA_Sec12p_Sar1p_Sec23p_Sec24p_Erv29p COPII formation
   YJL186W_M8_COP_coated [endoplasmic reticulum] -> YJL186W_M8_COP_coated [cytoplasm]

8445. YJL186W_M8_COPII_common_ERGLA_Ypt1p_Uso1p_bug1p_Bet3p_Bet5p_Trs20p_Trs23p_Trs31p_Trs33p COPII fusion
   H2O [cytoplasm] + GTP [cytoplasm] + YJL186W_M8_COP_coated [cytoplasm] -> H+ [cytoplasm] + phosphate [cytoplasm] + GDP [cytoplasm] + YJL186W_M8 [Golgi]

8446. YJR010C_A Signal peptidase
   H2O [cytoplasm] + YJR010C_A_translocate_3 [cytoplasm] -> YJR010C_A [endoplasmic reticulum] + YJR010C_A_sp [endoplasmic reticulum]

8447. YJR010C_A_export sp to cytosol
   YJR010C_A_sp [endoplasmic reticulum] -> YJR010C_A_sp [cytoplasm]

8448. YJR010C_A_ERADM_sec_Sbh1p_Sss1p_Ssh1p_Cdc48p_Ubx2p_Ufd1p_Npl4p_complex
   8 Ubiquitin_for_Transfer [cytoplasm] + YJR010C_A_misf_G5 [endoplasmic reticulum] -> 8 Ubiquitin [cytoplasm] + YJR010C_A_misf_G6 [cytoplasm]

8449. YJR010C_A_COPII_common_ERGLA_Sec12p_Sar1p_Sec23p_Sec24p_Erv29p COPII formation
   YJR010C_A_COP_coated [endoplasmic reticulum] -> YJR010C_A_COP_coated [cytoplasm]

8450. YJR010C_A_COPII_common_ERGLA_Ypt1p_Uso1p_bug1p_Bet3p_Bet5p_Trs20p_Trs23p_Trs31p_Trs33p COPII fusion
   H2O [cytoplasm] + GTP [cytoplasm] + YJR010C_A_COP_coated [cytoplasm] -> H+ [cytoplasm] + phosphate [cytoplasm] + GDP [cytoplasm] + YJR010C_A [Golgi]

8451. YJR010C A mature GLER COPI formation Arf1p Gea1p Gea2p Rer1p Erd2p Cop1p Sec26p Sec27p Sec21p Ret2p Sec28p Ret3p
   2 H2O [cytoplasm] + 2 GTP [cytoplasm] + YJR010C_A_mature [Golgi] -> 2 H+ [cytoplasm] + 2 phosphate [cytoplasm] + 2 GDP [cytoplasm] + YJR010C_A_mature_COPI_G1 [cytoplasm]

8452. YJR010C A mature GLER COPI uncoating and fission Rer1p Ret2p Cop1p Sec27p Sec21p Bet1p
   YJR010C_A_mature_COPI_G1 [cytoplasm] -> YJR010C_A_mature [endoplasmic reticulum]

8453. YJR010C_A_mature_GLER3_final demand
   YJR010C_A_mature [endoplasmic reticulum] -> YJR010C_A_folding [endoplasmic reticulum membrane]

8454. YJR075W Signal peptidase
   H2O [cytoplasm] + YJR075W_translocate_3 [cytoplasm] -> YJR075W [endoplasmic reticulum] + YJR075W_sp [endoplasmic reticulum]

8455. YJR075W_export sp to cytosol
   YJR075W_sp [endoplasmic reticulum] -> YJR075W_sp [cytoplasm]

8456. YJR075W_M9_Survaliancecplx formation of misfoled protein_Yos9p_Hrd1p_Hrd3p
   8 Ubiquitin_for_Transfer [cytoplasm] + YJR075W_M9_misf_G5 [endoplasmic reticulum] -> 8 Ubiquitin [cytoplasm] + YJR075W_M9_misf_G6 [cytoplasm]

8457. YJR075W M9 ERAD sec Dsk2p Rad23p Png1p Uba1p complex
   YJR075W_M9_misf_G6 [cytoplasm] -> 2 N-acetyl-alpha-D-glucosamine 1-phosphate [cytoplasm] + 7 D-mannose [endoplasmic reticulum] + YJR075W_misfolding [cytoplasm]

8458. YJR075W_M8_COPII_common_ERGLA_Sec12p_Sar1p_Sec23p_Sec24p_Erv29p COPII formation
   YJR075W_M8_COP_coated [endoplasmic reticulum] -> YJR075W_M8_COP_coated [cytoplasm]

8459. YJR075W_M8_COPII_common_ERGLA_Ypt1p_Uso1p_bug1p_Bet3p_Bet5p_Trs20p_Trs23p_Trs31p_Trs33p COPII fusion
   H2O [cytoplasm] + GTP [cytoplasm] + YJR075W_M8_COP_coated [cytoplasm] -> H+ [cytoplasm] + phosphate [cytoplasm] + GDP [cytoplasm] + YJR075W_M8 [Golgi]

8460. YKL073W Signal peptidase
   H2O [cytoplasm] + YKL073W_translocate_3 [cytoplasm] -> YKL073W [endoplasmic reticulum] + YKL073W_sp [endoplasmic reticulum]

8461. YKL073W_export sp to cytosol
   YKL073W_sp [endoplasmic reticulum] -> YKL073W_sp [cytoplasm]

8462. YKL073W_M9_Survaliancecplx formation of misfoled protein_Yos9p_Hrd1p_Hrd3p
   8 Ubiquitin_for_Transfer [cytoplasm] + YKL073W_M9_misf_G5 [endoplasmic reticulum] -> 8 Ubiquitin [cytoplasm] + YKL073W_M9_misf_G6 [cytoplasm]

8463. YKL073W M9 ERAD sec Dsk2p Rad23p Png1p Uba1p complex
   YKL073W_M9_misf_G6 [cytoplasm] -> 14 N-acetyl-alpha-D-glucosamine 1-phosphate [cytoplasm] + 49 D-mannose [endoplasmic reticulum] + YKL073W_misfolding [cytoplasm]

8464. YKL073W_M8_COPII_common_ERGLA_Sec12p_Sar1p_Sec23p_Sec24p_Erv29p COPII formation
   YKL073W_M8_COP_coated [endoplasmic reticulum] -> YKL073W_M8_COP_coated [cytoplasm]

8465. YKL073W_M8_COPII_common_ERGLA_Ypt1p_Uso1p_bug1p_Bet3p_Bet5p_Trs20p_Trs23p_Trs31p_Trs33p COPII fusion
   H2O [cytoplasm] + GTP [cytoplasm] + YKL073W_M8_COP_coated [cytoplasm] -> H+ [cytoplasm] + phosphate [cytoplasm] + GDP [cytoplasm] + YKL073W_M8 [Golgi]

8466. YKL073W M8 GNG G4 mature GLER COPI formation Arf1p Gea1p Gea2p Rer1p Erd2p Cop1p Sec26p Sec27p Sec21p Ret2p Sec28p Ret3p
   2 H2O [cytoplasm] + 2 GTP [cytoplasm] + YKL073W_M8_GNG_G4_mature [Golgi] -> 2 H+ [cytoplasm] + 2 phosphate [cytoplasm] + 2 GDP [cytoplasm] + YKL073W_M8_GNG_G4_mature_COPI_G1 [cytoplasm]

8467. YKL073W M8 GNG G4 mature GLER COPI uncoating and fission Rer1p Ret2p Cop1p Sec27p Sec21p Bet1p
   YKL073W_M8_GNG_G4_mature_COPI_G1 [cytoplasm] -> YKL073W_mature [endoplasmic reticulum]

8468. Importing YKL122C into n
   YKL122C_peptide [cytoplasm] -> YKL122C_peptide [nucleus]

8469. export YKL122C subunit from n
   YKL122C_subunit [nucleus] -> YKL122C_subunit [cytoplasm]

8470. YKL135C_Post_translation_PSTA_sec_BIP_NEFS_complex
   18 H2O [cytoplasm] + 18 ATP [cytoplasm] + YKL135C_translocate_3 [cytoplasm] -> 18 H+ [cytoplasm] + 18 phosphate [cytoplasm] + 18 ADP [cytoplasm] + YKL135C [endoplasmic reticulum]

8471. YKL135C_Survaliancecplx formation of misfoled protein_Yos9p_Hrd1p_Hrd3p
   8 Ubiquitin_for_Transfer [cytoplasm] + YKL135C_misf_G5 [endoplasmic reticulum] -> 8 Ubiquitin [cytoplasm] + YKL135C_misf_G6 [cytoplasm]

8472. YKL135C_COPII_common_ERGLA_Sec12p_Sar1p_Sec23p_Sec24p_Erv29p COPII formation
   YKL135C_COP_coated [endoplasmic reticulum] -> YKL135C_COP_coated [cytoplasm]

8473. YKL135C_COPII_common_ERGLA_Ypt1p_Uso1p_bug1p_Bet3p_Bet5p_Trs20p_Trs23p_Trs31p_Trs33p COPII fusion
   H2O [cytoplasm] + GTP [cytoplasm] + YKL135C_COP_coated [cytoplasm] -> H+ [cytoplasm] + phosphate [cytoplasm] + GDP [cytoplasm] + YKL135C [Golgi]

8474. YKL135C mature LDSV Arf1p Sec3p Sec5p Sec6p Sec8p Sec10p Sec15p Exo70p Exo84p Sec4p Chc1p Clc1p
   H2O [cytoplasm] + GTP [cytoplasm] + YKL135C_mature [Golgi] -> H+ [cytoplasm] + phosphate [cytoplasm] + GDP [cytoplasm] + YKL135C_folding [cell envelope]

8475. YKL154W Signal peptidase
   H2O [cytoplasm] + YKL154W_translocate_3 [cytoplasm] -> YKL154W [endoplasmic reticulum] + YKL154W_sp [endoplasmic reticulum]

8476. YKL154W_export sp to cytosol
   YKL154W_sp [endoplasmic reticulum] -> YKL154W_sp [cytoplasm]

8477. YKL154W_ERADM_sec_Sbh1p_Sss1p_Ssh1p_Cdc48p_Ubx2p_Ufd1p_Npl4p_complex
   8 Ubiquitin_for_Transfer [cytoplasm] + YKL154W_misf_G5 [endoplasmic reticulum] -> 8 Ubiquitin [cytoplasm] + YKL154W_misf_G6 [cytoplasm]

8478. YKL154W_COPII_common_ERGLA_Sec12p_Sar1p_Sec23p_Sec24p_Erv29p COPII formation
   YKL154W_COP_coated [endoplasmic reticulum] -> YKL154W_COP_coated [cytoplasm]

8479. YKL154W_COPII_common_ERGLA_Ypt1p_Uso1p_bug1p_Bet3p_Bet5p_Trs20p_Trs23p_Trs31p_Trs33p COPII fusion
   H2O [cytoplasm] + GTP [cytoplasm] + YKL154W_COP_coated [cytoplasm] -> H+ [cytoplasm] + phosphate [cytoplasm] + GDP [cytoplasm] + YKL154W [Golgi]

8480. YKL154W mature GLER COPI formation Arf1p Gea1p Gea2p Rer1p Erd2p Cop1p Sec26p Sec27p Sec21p Ret2p Sec28p Ret3p
   2 H2O [cytoplasm] + 2 GTP [cytoplasm] + YKL154W_mature [Golgi] -> 2 H+ [cytoplasm] + 2 phosphate [cytoplasm] + 2 GDP [cytoplasm] + YKL154W_mature_COPI_G1 [cytoplasm]

8481. YKL154W mature GLER COPI uncoating and fission Rer1p Ret2p Cop1p Sec27p Sec21p Bet1p
   YKL154W_mature_COPI_G1 [cytoplasm] -> YKL154W_mature [endoplasmic reticulum]

8482. YKL154W_mature_GLER3_final demand
   YKL154W_mature [endoplasmic reticulum] -> YKL154W_folding [endoplasmic reticulum membrane]

8483. YKR068C_Post_translation_PSTA_sec_BIP_NEFS_complex
   5 H2O [cytoplasm] + 5 ATP [cytoplasm] + YKR068C_translocate_3 [cytoplasm] -> 5 H+ [cytoplasm] + 5 phosphate [cytoplasm] + 5 ADP [cytoplasm] + YKR068C [endoplasmic reticulum]

8484. YKR068C_Survaliancecplx formation of misfoled protein_Yos9p_Hrd1p_Hrd3p
   8 Ubiquitin_for_Transfer [cytoplasm] + YKR068C_misf_G5 [endoplasmic reticulum] -> 8 Ubiquitin [cytoplasm] + YKR068C_misf_G6 [cytoplasm]

8485. YKR068C_COPII_common_ERGLA_Sec12p_Sar1p_Sec23p_Sec24p_Erv29p COPII formation
   YKR068C_COP_coated [endoplasmic reticulum] -> YKR068C_COP_coated [cytoplasm]

8486. YKR068C_COPII_common_ERGLA_Ypt1p_Uso1p_bug1p_Bet3p_Bet5p_Trs20p_Trs23p_Trs31p_Trs33p COPII fusion
   H2O [cytoplasm] + GTP [cytoplasm] + YKR068C_COP_coated [cytoplasm] -> H+ [cytoplasm] + phosphate [cytoplasm] + GDP [cytoplasm] + YKR068C [Golgi]

8487. YLR066W Signal peptidase
   H2O [cytoplasm] + YLR066W_translocate_3 [cytoplasm] -> YLR066W [endoplasmic reticulum] + YLR066W_sp [endoplasmic reticulum]

8488. YLR066W_export sp to cytosol
   YLR066W_sp [endoplasmic reticulum] -> YLR066W_sp [cytoplasm]